Fructose and mannose metabolism in an organism or community that the file does not name
Subsystem of SRR9220588.asm1 (Gibbons-Lab/2021_microbiome_course_data), a genome-scale metabolic model of an organism or community that the file does not name. It holds 8 reactions and 15 genes.
The model file names no subsystems; reactions are grouped by the subsystem or pathway that their identifiers have in BiGG, VMH, KEGG or MetaCyc, so a group may be only a fragment of its pathway.

1. A6PAG
   ATP + D-Galactose → ADP + D-Galactose 6-phosphate + H+  (cytosol)
   Genes: k141_197_25

2. CD6P
   CTP + D-Fructose 6-phosphate → CDP + D-Fructose 1,6-bisphosphate + H+  (cytosol)
   Genes: k141_74_18

3. D Fructose 1 phosphate D glyceraldehyde 3 phosphate lyase, EC 4.1.2.13
   D-Fructose 1-phosphate ⇌ Dihydroxyacetone phosphate + D-Glyceraldehyde  (cytosol)
   Genes: k141_145_13 or k141_206_3 or k141_222_3 or k141_274_7 or k141_92_41
   Rhea 30851, 30852; KEGG R02568; MetaNetX MNXR99460

4. ID6P
   D-Fructose 6-phosphate + ITP → D-Fructose 1,6-bisphosphate + H+ + IDP  (cytosol)
   Genes: k141_74_18

5. Mannose 1 phosphate guanylyltransferase, EC 2.7.7.13
   GTP + H+ + D-Mannose 1-phosphate → GDP-D-mannose + Diphosphate  (cytosol)
   Genes: k141_155_43 or k141_155_53 or k141_156_89
   Rhea 15229, 15230; KEGG R00885; MetaNetX MNXR101375

6. L-rhamnose transport via proton symport
   H+ [extracellular space] + L-Rhamnose [extracellular space] → H+ [cytosol] + L-Rhamnose [cytosol]
   Genes: k141_52_83
   Rhea 29947, 29948; MetaNetX MNXR104041

7. D sorbitol dehydrogenase  D fructose producing, EC 1.1.1.14, 1.1.1.15
   Nicotinamide adenine dinucleotide + D-Sorbitol → D-Fructose + H+ + Nicotinamide adenine dinucleotide - reduced  (cytosol)
   Genes: k141_14_33 or k141_274_47 or k141_52_82 or k141_52_84
   Rhea 33031, 33032; KEGG R00875; MetaNetX MNXR104283

8. UTP:D-fructose-6-phosphate 1-phosphotransferase EC:2.7.1.11
   D-Fructose 6-phosphate + UTP → D-Fructose 1,6-bisphosphate + H+ + UDP  (cytosol)
   Genes: k141_74_18
   MetaNetX MNXR105312